# Cardiolipin Biosynthesis CL(16:1(9Z)/18:0/20:4(5Z,8Z,11Z,14Z)/18:0) (SMP0093094, PW094115)

Organism: Rattus norvegicus
Category: Metabolite Pathway / Metabolic

## Summary
Cardiolipin (CL) is an important component of the inner mitochondrial membrane where it constitutes about 20% of the total lipid composition. It is essential for the optimal function of numerous enzymes that are involved in mitochondrial energy metabolism (Wikipedia). Cardiolipin biosynthesis occurs mainly in the mitochondria, but there also exists an alternative synthesis route for CDP-diacylglycerol that takes place in the endoplasmic reticulum. This second route may supplement this pathway. All membrane-localized enzymes are coloured dark green in the image. First, dihydroxyacetone phosphate (or glycerone phosphate) from glycolysis is used by the cytosolic enzyme glycerol-3-phosphate dehydrogenase [NAD(+)] to synthesize sn-glycerol 3-phosphate. Second, the mitochondrial outer membrane enzyme glycerol-3-phosphate acyltransferase esterifies an acyl-group to the sn-1 position of sn-glycerol 3-phosphate to form 1-acyl-sn-glycerol 3-phosphate (lysophosphatidic acid or LPA). Third, the enzyme 1-acyl-sn-glycerol-3-phosphate acyltransferase converts LPA into phosphatidic acid (PA or 1,2-diacyl-sn-glycerol 3-phosphate) by esterifying an acyl-group to the sn-2 position of the glycerol backbone. PA is then transferred to the inner mitochondrial membrane to continue cardiolipin synthesis. Fourth, magnesium-dependent phosphatidate cytidylyltransferase catalyzes the conversion of PA into CDP-diacylglycerol. Fifth, CDP-diacylglycerol--glycerol-3-phosphate 3-phosphatidyltransferase synthesizes phosphatidylglycerophosphate (PGP). Sixth, phosphatidylglycerophosphatase and protein-tyrosine phosphatase dephosphorylates PGP to form phosphatidylglycerol (PG). Last, cardiolipin synthase catalyzes the synthesis of cardiolipin by transferring a phosphatidyl group from a second CDP-diacylglycerol to PG. It requires a divalent metal cation cofactor.

## Proteins
Phosphatidate cytidylyltransferase (Cds2, G3V8W2); Phosphatidylglycerophosphatase and protein-tyrosine phosphatase 1 (Ptpmt1, G3V7B6); CDP-diacylglycerol--glycerol-3-phosphate 3-phosphatidyltransferase (Pgs1, D4A5W8); Cardiolipin synthase (CMP-forming) (Crls1, Q5U2V5); Glycerol-3-phosphate dehydrogenase [NAD(+)] (Gpd1l, D3ZAP9); Glycerol-3-phosphate acyltransferase 2, mitochondrial (Gpat2, D3ZI76); 1-acylglycerol-3-phosphate O-acyltransferase 1

## Metabolites
CDP-DG(16:1(9Z)/18:0); CDP-DG(20:4(5Z,8Z,11Z,14Z)/18:0); CL(16:1(9Z)/18:0/20:4(5Z,8Z,11Z,14Z)/18:0); Coenzyme A; Cytidine monophosphate; Cytidine triphosphate; Dihydroxyacetone phosphate; Glycerol 3-phosphate; Hydrogen Ion; LPA(16:1(9Z)/0:0); NAD; NADH; PA(16:1(9Z)/18:0); PG(16:1(9Z)/18:0); PGP(16:1(9Z)/18:0); Palmitoleyl-CoA; Phosphate; Pyrophosphate; Stearoyl-CoA; Water

## Reactions
1. NADH + Dihydroxyacetone phosphate + Hydrogen Ion => NAD + Glycerol 3-phosphate; enzyme: Glycerol-3-phosphate dehydrogenase [NAD(+)], cytoplasmic (Gpd1l)
2. Palmitoleyl-CoA + Glycerol 3-phosphate => Coenzyme A + LPA(16:1(9Z)/0:0); enzyme: Glycerol-3-phosphate acyltransferase 2, mitochondrial (Gpat2)
3. Stearoyl-CoA + LPA(16:1(9Z)/0:0) => Coenzyme A + PA(16:1(9Z)/18:0); enzyme: 1-acylglycerol-3-phosphate O-acyltransferase 1
4. Transport: PA(16:1(9Z)/18:0) [Mitochondrial Outer Membrane] => PA(16:1(9Z)/18:0) [Mitochondrial Inner Membrane]
5. PA(16:1(9Z)/18:0) + Cytidine triphosphate => Pyrophosphate + CDP-DG(16:1(9Z)/18:0); enzyme: Phosphatidate cytidylyltransferase (Cds2); EC 2.7.7.41
6. CDP-DG(16:1(9Z)/18:0) + Glycerol 3-phosphate => PGP(16:1(9Z)/18:0) + Cytidine monophosphate; enzyme: CDP-diacylglycerol--glycerol-3-phosphate 3-phosphatidyltransferase (Pgs1); EC 2.7.8.5
7. PGP(16:1(9Z)/18:0) + Water => PG(16:1(9Z)/18:0) + Phosphate; enzyme: Phosphatidylglycerophosphatase and protein-tyrosine phosphatase 1 (Ptpmt1)
8. CDP-DG(20:4(5Z,8Z,11Z,14Z)/18:0) + PG(16:1(9Z)/18:0) => CL(16:1(9Z)/18:0/20:4(5Z,8Z,11Z,14Z)/18:0) + Cytidine monophosphate; enzyme: Cardiolipin synthase (CMP-forming) (Crls1)

## Linked pathways
Glycolysis via Dihydroxyacetone phosphate

## References
PMID 15057822, PMID 22673903, PMID 15489334, PMID 15632090